A KEGG organism pathway
Organism: Bipolaris zeicola (Eukaryotes > Fungi > Ascomycetes > Dothideomycetes) (part 3 of 3)
Derived from the reference map by orthology, which does not show that the pathway is active here.

Further reactions
- N-Methylputrescine <=> 1-Methylpyrrolinium. N-Methylputrescine + Oxygen + H+ <=> 1-Methylpyrrolinium + Hydrogen peroxide + Ammonia (R04027, EC 1.4.3.21). Catalysed by primary-amine oxidase: COCCADRAFT_100853, COCCADRAFT_103700, COCCADRAFT_104234, COCCADRAFT_105158, COCCADRAFT_21929, COCCADRAFT_84263.
- S-Adenosylmethioninamine + Putrescine <=> Spermidine. S-Adenosylmethioninamine + Putrescine <=> 5'-Methylthioadenosine + Spermidine (R01920, EC 2.5.1.16). Catalysed by spermidine synthase: COCCADRAFT_6514.
- sn-Glycerol 3-phosphate <=> Glycerone phosphate. sn-Glycerol 3-phosphate + NAD+ <=> Glycerone phosphate + NADH + H+ (R00842, EC 1.1.1.8). Catalysed by glycerol-3-phosphate dehydrogenase (NAD+): COCCADRAFT_32285.
- sn-Glycerol 3-phosphate <=> Glycerone phosphate. sn-Glycerol 3-phosphate + FAD <=> Glycerone phosphate + FADH2 (R00848, EC 1.1.5.3). Catalysed by glycerol-3-phosphate dehydrogenase: COCCADRAFT_6632.
- sn-Glycerol 3-phosphate <=> 1-Acyl-sn-glycerol 3-phosphate. sn-Glycerol 3-phosphate + Acyl-CoA <=> 1-Acyl-sn-glycerol 3-phosphate + CoA (R00851, EC 2.3.1.15). Catalysed by glycerol-3-phosphate O-acyltransferase / dihydroxyacetone phosphate acyltransferase: COCCADRAFT_6648.
- D-Ribulose 5-phosphate <=> D-Xylulose 5-phosphate (R01529, EC 5.1.3.1). Catalysed by ribulose-phosphate 3-epimerase: COCCADRAFT_22956.
- 4-Hydroxy-3-polyprenylbenzoate <=> 3,4-Dihydroxy-5-polyprenylbenzoate. 4-Hydroxy-3-polyprenylbenzoate + 2 Reduced [2Fe-2S] ferredoxin + Oxygen + 2 H+ <=> 3,4-Dihydroxy-5-polyprenylbenzoate + 2 Oxidized [2Fe-2S] ferredoxin + H2O (R08770, EC 1.14.15.45). Catalysed by 4-hydroxy-3-polyprenylbenzoate 5-hydroxylase / 2-methoxy-6-polyprenylphenol 4-hydroxylase: COCCADRAFT_93821.
- 3,4-Dihydroxy-5-polyprenylbenzoate <=> 3-Methoxy-4-hydroxy-5-polyprenylbenzoate. 3,4-Dihydroxy-5-polyprenylbenzoate + S-Adenosyl-L-methionine <=> 3-Methoxy-4-hydroxy-5-polyprenylbenzoate + S-Adenosyl-L-homocysteine (R08771, EC 2.1.1.114). Catalysed by polyprenyldihydroxybenzoate methyltransferase / 3-demethylubiquinol 3-O-methyltransferase: COCCADRAFT_35964.
- 3-Methoxy-4-hydroxy-5-polyprenylbenzoate <=> 2-Polyprenyl-6-methoxyphenol. 3-Methoxy-4-hydroxy-5-polyprenylbenzoate <=> 2-Polyprenyl-6-methoxyphenol + CO2 (R08772, EC 4.1.1.130). Catalysed by 4-hydroxy-3-methoxy-5-polyprenylbenzoate decarboxylase: COCCADRAFT_96878.
- 2-Polyprenyl-6-methoxyphenol <=> 2-Polyprenyl-6-methoxy-1,4-benzoquinone. 2-Polyprenyl-6-methoxyphenol + Oxygen <=> 2-Polyprenyl-6-methoxy-1,4-benzoquinone + H2O (R08773, EC 1.14.13.-). Catalysed by 4-hydroxy-3-polyprenylbenzoate 5-hydroxylase / 2-methoxy-6-polyprenylphenol 4-hydroxylase: COCCADRAFT_93821.
- 2-Polyprenyl-6-methoxy-1,4-benzoquinone <=> 2-Polyprenyl-3-methyl-6-methoxy-1,4-benzoquinone. 2-Polyprenyl-6-methoxy-1,4-benzoquinone + S-Adenosyl-L-methionine <=> 2-Polyprenyl-3-methyl-6-methoxy-1,4-benzoquinone + S-Adenosyl-L-homocysteine (R08774). Catalysed by 2-methoxy-6-polyprenyl-1,4-benzoquinol methylase: COCCADRAFT_1615.
- 2-Polyprenyl-3-methyl-5-hydroxy-6-methoxy-1,4-benzoquinone <=> Ubiquinone. 2-Polyprenyl-3-methyl-5-hydroxy-6-methoxy-1,4-benzoquinone + S-Adenosyl-L-methionine <=> Ubiquinone + S-Adenosyl-L-homocysteine (R08781, EC 2.1.1.64). Catalysed by polyprenyldihydroxybenzoate methyltransferase / 3-demethylubiquinol 3-O-methyltransferase: COCCADRAFT_35964.
- 2-Polyprenyl-3-methyl-6-methoxy-1,4-benzoquinone <=> 2-Polyprenyl-3-methyl-5-hydroxy-6-methoxy-1,4-benzoquinone. 2-Polyprenyl-3-methyl-6-methoxy-1,4-benzoquinone + NADH + Oxygen <=> 2-Polyprenyl-3-methyl-5-hydroxy-6-methoxy-1,4-benzoquinone + NAD+ + H2O (R13408, EC 1.14.13.253). Catalysed by 3-demethoxyubiquinone 3-hydroxylase (NADH): COCCADRAFT_33258.
- D-Fructose 6-phosphate <=> D-Fructose 1,6-bisphosphate. ATP + D-Fructose 6-phosphate <=> ADP + D-Fructose 1,6-bisphosphate (R00756, EC 2.7.1.11). Catalysed by 6-phosphofructokinase 1: COCCADRAFT_86579.
- D-Fructose 1,6-bisphosphate <=> Glycerone phosphate + D-Glyceraldehyde 3-phosphate (R01068, EC 4.1.2.13). Catalysed by fructose-bisphosphate aldolase, class II: COCCADRAFT_105410, COCCADRAFT_110645, COCCADRAFT_36120.
- D-Glyceraldehyde 3-phosphate <=> Glycerone phosphate (R01015, EC 5.3.1.1). Catalysed by triosephosphate isomerase (TIM): COCCADRAFT_23700, COCCADRAFT_98437.
- D-Glyceraldehyde 3-phosphate <=> 3-Phospho-D-glyceroyl phosphate. D-Glyceraldehyde 3-phosphate + Orthophosphate + NAD+ <=> 3-Phospho-D-glyceroyl phosphate + NADH + H+ (R01061, EC 1.2.1.12). Catalysed by glyceraldehyde 3-phosphate dehydrogenase (phosphorylating): COCCADRAFT_32436.
- D-Glyceraldehyde 3-phosphate + D-Fructose 6-phosphate <=> D-Erythrose 4-phosphate + D-Xylulose 5-phosphate. D-Fructose 6-phosphate + D-Glyceraldehyde 3-phosphate <=> D-Erythrose 4-phosphate + D-Xylulose 5-phosphate (R01067, EC 2.2.1.1). Catalysed by transketolase: COCCADRAFT_8554.
- D-Glyceraldehyde 3-phosphate + Sedoheptulose 7-phosphate <=> D-Xylulose 5-phosphate + D-Ribose 5-phosphate. Sedoheptulose 7-phosphate + D-Glyceraldehyde 3-phosphate <=> D-Ribose 5-phosphate + D-Xylulose 5-phosphate (R01641, EC 2.2.1.1). Catalysed by transketolase: COCCADRAFT_8554.
- D-Ribose 5-phosphate <=> 5-Phospho-alpha-D-ribose 1-diphosphate. ATP + D-Ribose 5-phosphate <=> AMP + 5-Phospho-alpha-D-ribose 1-diphosphate (R01049, EC 2.7.6.1). Catalysed by ribose-phosphate pyrophosphokinase: COCCADRAFT_109033, COCCADRAFT_3662, COCCADRAFT_388.
- D-Ribose 5-phosphate <=> D-Ribulose 5-phosphate (R01056, EC 5.3.1.6). Catalysed by ribose 5-phosphate isomerase A: COCCADRAFT_3380; ribose 5-phosphate isomerase B: COCCADRAFT_102467.
- D-Glyceraldehyde 3-phosphate + Sedoheptulose 7-phosphate <=> D-Erythrose 4-phosphate + D-Fructose 6-phosphate. Sedoheptulose 7-phosphate + D-Glyceraldehyde 3-phosphate <=> D-Erythrose 4-phosphate + D-Fructose 6-phosphate (R08575, EC 2.2.1.2). Catalysed by transaldolase: COCCADRAFT_22269.
- D-Fructose 6-phosphate <=> D-Fructose 1,6-bisphosphate. D-Fructose 1,6-bisphosphate + H2O <=> D-Fructose 6-phosphate + Orthophosphate (R00762, EC 3.1.3.11). Catalysed by fructose-1,6-bisphosphatase I: COCCADRAFT_27595.
- L-2-Aminoadipate <=> 2-Oxoadipate. L-2-Aminoadipate + 2-Oxoglutarate <=> 2-Oxoadipate + L-Glutamate (R01939, EC 2.6.1.39). Catalysed by aromatic amino acid aminotransferase I / 2-aminoadipate transaminase: COCCADRAFT_104299.
- 2-Oxoadipate <=> Glutaryl-CoA. 2-Oxoadipate + CoA + NAD+ <=> Glutaryl-CoA + CO2 + NADH + H+ (R01933, EC 1.2.1.-). Catalysed by 2-oxoglutarate dehydrogenase E2 component (dihydrolipoamide succinyltransferase): COCCADRAFT_7492.
- Glutaryl-CoA <=> Crotonoyl-CoA. Glutaryl-CoA + Electron-transferring flavoprotein <=> Crotonoyl-CoA + Reduced electron-transferring flavoprotein + CO2 (R02488, EC 1.3.8.6). Catalysed by glutaryl-CoA dehydrogenase: COCCADRAFT_1205.
- L-2-Aminoadipate <=> L-2-Aminoadipate adenylate. L-2-Aminoadipate + ATP <=> L-2-Aminoadipate adenylate + Diphosphate (R03098, EC 1.2.1.95). Catalysed by L-2-aminoadipate reductase: COCCADRAFT_321.
- L-2-Aminoadipate adenylate <=> alpha-Aminoadipoyl-S-acyl enzyme. L-2-Aminoadipate adenylate + Holo-Lys2 <=> alpha-Aminoadipoyl-S-acyl enzyme + AMP (R04863, EC 1.2.1.95). Catalysed by L-2-aminoadipate reductase: COCCADRAFT_321.
- alpha-Aminoadipoyl-S-acyl enzyme <=> L-2-Aminoadipate 6-semialdehyde. alpha-Aminoadipoyl-S-acyl enzyme + NADPH + H+ <=> L-2-Aminoadipate 6-semialdehyde + Holo-Lys2 + NADP+ (R04390, EC 1.2.1.95). Catalysed by L-2-aminoadipate reductase: COCCADRAFT_321.
- N6-(L-1,3-Dicarboxypropyl)-L-lysine <=> L-Lysine. N6-(L-1,3-Dicarboxypropyl)-L-lysine + NAD+ + H2O <=> L-Lysine + 2-Oxoglutarate + NADH + H+ (R00715, EC 1.5.1.7). Catalysed by saccharopine dehydrogenase (NAD+, L-lysine forming): COCCADRAFT_9863.
- L-2-Aminoadipate 6-semialdehyde <=> N6-(L-1,3-Dicarboxypropyl)-L-lysine. N6-(L-1,3-Dicarboxypropyl)-L-lysine + NADP+ + H2O <=> L-Glutamate + L-2-Aminoadipate 6-semialdehyde + NADPH + H+ (R02315, EC 1.5.1.10). Catalysed by saccharopine dehydrogenase (NADP+, L-glutamate forming): COCCADRAFT_8652.
- Cephalosporin C <=> (7R)-7-(5-Carboxy-5-oxopentanoyl)aminocephalosporinate. Cephalosporin C + H2O + Oxygen <=> (7R)-7-(5-Carboxy-5-oxopentanoyl)aminocephalosporinate + Ammonia + Hydrogen peroxide (R07400, EC 1.4.3.3). Catalysed by D-amino-acid oxidase: COCCADRAFT_107125, COCCADRAFT_110196, COCCADRAFT_22330, COCCADRAFT_39756.
- S-Adenosyl-L-methionine <=> S-Adenosylmethioninamine. S-Adenosyl-L-methionine + H+ <=> S-Adenosylmethioninamine + CO2 (R00178, EC 4.1.1.50). Catalysed by S-adenosylmethionine decarboxylase: COCCADRAFT_98672.
- L-Arginine <=> Urea + L-Ornithine. L-Arginine + H2O <=> L-Ornithine + Urea (R00551, EC 3.5.3.1). Catalysed by arginase: COCCADRAFT_31872.
- Urea <=> Urea-1-carboxylate. ATP + Urea + HCO3- <=> ADP + Orthophosphate + Urea-1-carboxylate (R00774, EC 6.3.4.6). Catalysed by urea/guanidine carboxylase: COCCADRAFT_88282.
- Prephenate <=> 3-(4-Hydroxyphenyl)pyruvate. Prephenate + NADP+ <=> 3-(4-Hydroxyphenyl)pyruvate + CO2 + NADPH + H+ (R01730, EC 1.3.1.13). Catalysed by prephenate dehydrogenase (NADP+): COCCADRAFT_8140.
- Isocitrate <=> 2-Oxoglutarate. Isocitrate + NAD+ <=> 2-Oxoglutarate + CO2 + NADH + H+ (R00709, EC 1.1.1.41). Catalysed by isocitrate dehydrogenase (NAD+): COCCADRAFT_33809, COCCADRAFT_88172.
- Isocitrate <=> Oxalosuccinate. Isocitrate + NADP+ <=> Oxalosuccinate + NADPH + H+ (R01899, EC 1.1.1.42). Catalysed by isocitrate dehydrogenase: COCCADRAFT_95047.
- Oxalosuccinate <=> 2-Oxoglutarate. Oxalosuccinate <=> 2-Oxoglutarate + CO2 (R00268, EC 1.1.1.42). Catalysed by isocitrate dehydrogenase: COCCADRAFT_95047.
- (S)-Malate <=> Fumarate. (S)-Malate <=> Fumarate + H2O (R01082, EC 4.2.1.2). Catalysed by fumarate hydratase, class II: COCCADRAFT_9267.
- D-Glucose 1-phosphate <=> ADP-glucose. ADP-glucose + H2O <=> AMP + D-Glucose 1-phosphate (R00951, EC 3.6.1.21). Catalysed by ADP-sugar diphosphatase: COCCADRAFT_34207, COCCADRAFT_4248.
- D-Glucose 1-phosphate <=> alpha-D-Glucose 6-phosphate (R00959, EC 5.4.2.2). Catalysed by phosphoglucomutase: COCCADRAFT_100282, COCCADRAFT_84367.
- alpha-D-Glucose 6-phosphate <=> beta-D-Glucose 6-phosphate (R02739, EC 5.1.3.15, 5.3.1.9). Catalysed by glucose-6-phosphate 1-epimerase: COCCADRAFT_33908; glucose-6-phosphate isomerase: COCCADRAFT_90114.
- beta-D-Glucose 6-phosphate <=> D-Glucono-1,5-lactone 6-phosphate. beta-D-Glucose 6-phosphate + NADP+ <=> D-Glucono-1,5-lactone 6-phosphate + NADPH + H+ (R02736, EC 1.1.1.363, 1.1.1.49). Catalysed by glucose-6-phosphate 1-dehydrogenase: COCCADRAFT_1134.
- D-Glucono-1,5-lactone 6-phosphate <=> 6-Phospho-D-gluconate. D-Glucono-1,5-lactone 6-phosphate + H2O <=> 6-Phospho-D-gluconate (R02035, EC 3.1.1.31). Catalysed by 6-phosphogluconolactonase: COCCADRAFT_106302.
- 6-Phospho-D-gluconate <=> D-Ribulose 5-phosphate. 6-Phospho-D-gluconate + NADP+ <=> D-Ribulose 5-phosphate + CO2 + NADPH + H+ (R01528, EC 1.1.1.44). Catalysed by 6-phosphogluconate dehydrogenase: COCCADRAFT_33385, COCCADRAFT_89223.
- 6-Phospho-D-gluconate <=> D-Ribulose 5-phosphate. 6-Phospho-D-gluconate + NAD+ <=> D-Ribulose 5-phosphate + CO2 + NADH + H+ (R10221, EC 1.1.1.343). Catalysed by 6-phosphogluconate dehydrogenase: COCCADRAFT_33385, COCCADRAFT_89223.
- beta-D-Glucose 6-phosphate <=> D-Glucono-1,5-lactone 6-phosphate. beta-D-Glucose 6-phosphate + NAD+ <=> D-Glucono-1,5-lactone 6-phosphate + NADH + H+ (R10907, EC 1.1.1.363). Catalysed by glucose-6-phosphate 1-dehydrogenase: COCCADRAFT_1134.
- alpha-D-Glucose 6-phosphate <=> beta-D-Fructose 6-phosphate (R02740, EC 5.3.1.9). Catalysed by glucose-6-phosphate isomerase: COCCADRAFT_90114.
- alpha-D-Glucose 6-phosphate <=> D-Fructose 6-phosphate (R13199, EC 5.3.1.9). Catalysed by glucose-6-phosphate isomerase: COCCADRAFT_90114.
- D-Glucose 1-phosphate <=> D-Glucose 6-phosphate (R08639, EC 5.4.2.2). Catalysed by phosphoglucomutase: COCCADRAFT_100282, COCCADRAFT_84367.
- D-Glucose 6-phosphate <=> D-Glucose. ATP + D-Glucose <=> ADP + D-Glucose 6-phosphate (R00299, EC 2.7.1.1). Catalysed by hexokinase: COCCADRAFT_107922, COCCADRAFT_86083, COCCADRAFT_86737.
- D-Glucono-1,5-lactone <=> D-Gluconic acid. D-Glucono-1,5-lactone + H2O <=> D-Gluconic acid (R01519, EC 3.1.1.17). Catalysed by gluconolactonase: COCCADRAFT_109740, COCCADRAFT_1851, COCCADRAFT_39274.
- D-Gluconic acid <=> 6-Phospho-D-gluconate. ATP + D-Gluconic acid <=> ADP + 6-Phospho-D-gluconate (R01737, EC 2.7.1.12). Catalysed by gluconokinase: COCCADRAFT_101651.
- D-Glucose 6-phosphate <=> D-Fructose 6-phosphate (R00771, EC 5.3.1.9). Catalysed by glucose-6-phosphate isomerase: COCCADRAFT_90114.
- D-Glucose 6-phosphate <=> 1D-myo-Inositol 3-phosphate (R07324, EC 5.5.1.4). Catalysed by myo-inositol-1-phosphate synthase: COCCADRAFT_24545.
- 1D-myo-Inositol 3-phosphate <=> myo-Inositol. 1D-myo-Inositol 3-phosphate + H2O <=> myo-Inositol + Orthophosphate (R01187, EC 3.1.3.25). Catalysed by myo-inositol-1(or 4)-monophosphatase: COCCADRAFT_33572, COCCADRAFT_83485, COCCADRAFT_85796.
- myo-Inositol <=> 2,4,6/3,5-Pentahydroxycyclohexanone. myo-Inositol + NAD+ <=> 2,4,6/3,5-Pentahydroxycyclohexanone + NADH + H+ (R01183, EC 1.1.1.18). Catalysed by myo-inositol 2-dehydrogenase / D-chiro-inositol 1-dehydrogenase: COCCADRAFT_2921.
- Starch <=> D-Glucose 1-phosphate. Starch + Orthophosphate <=> Amylose + D-Glucose 1-phosphate (R02111, EC 2.4.1.1). Catalysed by glycogen phosphorylase: COCCADRAFT_6394; glycogen debranching enzyme: COCCADRAFT_2155.
- Starch <=> Maltose + Dextrin. Starch <=> Dextrin + Maltose (R02112, EC 3.2.1.1). Catalysed by alpha-amylase: COCCADRAFT_2462, COCCADRAFT_28707.
- Maltodextrin <=> Maltose. Maltodextrin + H2O <=> Maltose (R11262, EC 3.2.1.1). Catalysed by alpha-amylase: COCCADRAFT_2462, COCCADRAFT_28707.
- alpha,alpha-Trehalose <=> D-Glucose. alpha,alpha-Trehalose + H2O <=> 2 D-Glucose (R00010, EC 3.2.1.28). Catalysed by alpha,alpha-trehalase: COCCADRAFT_107031, COCCADRAFT_88739; alpha,alpha-trehalase: COCCADRAFT_86275.
- L-Homoserine <=> O-Succinyl-L-homoserine. Succinyl-CoA + L-Homoserine <=> CoA + O-Succinyl-L-homoserine (R01777, EC 2.3.1.46). Catalysed by homoserine O-acetyltransferase/O-succinyltransferase: COCCADRAFT_89886.
- O-Succinyl-L-homoserine <=> Succinate + L-Cystathionine. O-Succinyl-L-homoserine + L-Cysteine <=> L-Cystathionine + Succinate (R03260, EC 2.5.1.48). Catalysed by cystathionine gamma-synthase: COCCADRAFT_31775.
- Succinate <=> Succinyl-CoA. GTP + Succinate + CoA <=> GDP + Orthophosphate + Succinyl-CoA (R00432, EC 6.2.1.4). Catalysed by succinyl-CoA synthetase alpha subunit: COCCADRAFT_2958, COCCADRAFT_99886; succinyl-CoA synthetase beta subunit: COCCADRAFT_84379.
- Succinate <=> Succinyl-CoA. ITP + Succinate + CoA <=> IDP + Orthophosphate + Succinyl-CoA (R00727, EC 6.2.1.4). Catalysed by succinyl-CoA synthetase alpha subunit: COCCADRAFT_2958, COCCADRAFT_99886; succinyl-CoA synthetase beta subunit: COCCADRAFT_84379.
- Succinate <=> Fumarate. Quinone + Succinate <=> Hydroquinone + Fumarate (R02164, EC 1.3.5.1). Catalysed by succinate dehydrogenase (ubiquinone) flavoprotein subunit: COCCADRAFT_85691, COCCADRAFT_90293; succinate dehydrogenase (ubiquinone) iron-sulfur subunit: COCCADRAFT_87049; succinate dehydrogenase (ubiquinone) cytochrome b560 subunit: COCCADRAFT_23401, COCCADRAFT_34901; succinate dehydrogenase (ubiquinone) membrane anchor subunit: COCCADRAFT_93223.
- L-Threonine <=> Glycine. L-Threonine <=> Glycine + Acetaldehyde (R00751, EC 4.1.2.48). Catalysed by threonine aldolase: COCCADRAFT_30722, COCCADRAFT_63044, COCCADRAFT_93545, COCCADRAFT_97233.
- L-Threonine <=> 2-Oxobutanoate. L-Threonine <=> 2-Oxobutanoate + Ammonia (R00996, EC 4.3.1.19). Catalysed by threonine dehydratase: COCCADRAFT_21859, COCCADRAFT_36499; L-serine/L-threonine ammonia-lyase: COCCADRAFT_32296.
- Fe-coproporphyrin III <=> Coproporphyrin III. Fe-coproporphyrin III + 2 H+ <=> Coproporphyrin III + Fe2+ (R11329, EC 4.99.1.9). Catalysed by protoporphyrin/coproporphyrin ferrochelatase: COCCADRAFT_34776.
- Aminofructose 6-phosphate <=> Iminoerythrose 4-phosphate. Aminofructose 6-phosphate + D-Ribose 5-phosphate <=> Iminoerythrose 4-phosphate + Sedoheptulose 7-phosphate (R06590, EC 2.2.1.1). Catalysed by transketolase: COCCADRAFT_8554.
- Cadaverine <=> 5-Aminopentanal. Cadaverine + H2O + Oxygen <=> 5-Aminopentanal + Ammonia + Hydrogen peroxide (R06740, EC 1.4.3.21). Catalysed by primary-amine oxidase: COCCADRAFT_100853, COCCADRAFT_103700, COCCADRAFT_104234, COCCADRAFT_105158, COCCADRAFT_21929, COCCADRAFT_84263.
- AMP <=> ADP. ADP + H2O <=> AMP + Orthophosphate (R00122, EC 3.6.1.5). Catalysed by Golgi apyrase: COCCADRAFT_8703.
- AMP <=> ADP. ATP + AMP <=> 2 ADP (R00127, EC 2.7.4.3). Catalysed by adenylate kinase: COCCADRAFT_94660; adenylate kinase: COCCADRAFT_83864.
- AMP <=> IMP. AMP + H2O <=> IMP + Ammonia (R00181, EC 3.5.4.6). Catalysed by AMP deaminase: COCCADRAFT_85611.
- IMP <=> 1-(5'-Phosphoribosyl)-5-formamido-4-imidazolecarboxamide. IMP + H2O <=> 1-(5'-Phosphoribosyl)-5-formamido-4-imidazolecarboxamide (R01127, EC 3.5.4.10). Catalysed by phosphoribosylaminoimidazolecarboxamide formyltransferase / IMP cyclohydrolase: COCCADRAFT_4569.
- IMP <=> Xanthosine 5'-phosphate. IMP + NAD+ + H2O <=> Xanthosine 5'-phosphate + NADH + H+ (R01130, EC 1.1.1.205). Catalysed by IMP dehydrogenase: COCCADRAFT_3406.
- Xanthosine 5'-phosphate <=> Xanthosine. Xanthosine 5'-phosphate + H2O <=> Xanthosine + Orthophosphate (R02719, EC 3.1.3.5). Catalysed by 5'-nucleotidase: COCCADRAFT_101255; 5'/3'-nucleotidase: COCCADRAFT_1034.
- Xanthosine <=> Xanthine. Xanthosine + Orthophosphate <=> Xanthine + alpha-D-Ribose 1-phosphate (R02297, EC 2.4.2.1). Catalysed by purine-nucleoside phosphorylase: COCCADRAFT_99892.
- AMP <=> ADP. Nucleoside triphosphate + AMP <=> NDP + ADP (R00333, EC 2.7.4.10). Catalysed by nucleoside-triphosphate--adenylate kinase: COCCADRAFT_93864.
- L-Asparagine <=> L-Aspartate. L-Asparagine + H2O <=> L-Aspartate + Ammonia (R00485, EC 3.5.1.1). Catalysed by L-asparaginase: COCCADRAFT_107607, COCCADRAFT_108450, COCCADRAFT_25500.
- Sulfate <=> Adenylyl sulfate. ATP + Sulfate <=> Diphosphate + Adenylyl sulfate (R00529, EC 2.7.7.4). Catalysed by sulfate adenylyltransferase: COCCADRAFT_36993.
- L-Asparagine <=> L-Aspartate. ATP + L-Aspartate + L-Glutamine + H2O <=> AMP + Diphosphate + L-Asparagine + L-Glutamate (R00578, EC 6.3.5.4). Catalysed by asparagine synthase (glutamine-hydrolysing): COCCADRAFT_6624, COCCADRAFT_96228.
- N-Acetylornithine <=> L-Ornithine. N-Acetylornithine + H2O <=> Acetate + L-Ornithine (R00669, EC 3.5.1.16). Catalysed by acetylornithine deacetylase: COCCADRAFT_2187, COCCADRAFT_23225.
- (S)-Lactate <=> Pyruvate. (S)-Lactate + NAD+ <=> Pyruvate + NADH + H+ (R00703, EC 1.1.1.27). Catalysed by L-lactate dehydrogenase: COCCADRAFT_82556, COCCADRAFT_97125.
- Ethanol <=> Acetaldehyde. Ethanol + NADP+ <=> Acetaldehyde + NADPH + H+ (R00746, EC 1.1.1.2). Catalysed by alcohol dehydrogenase (NADP+): COCCADRAFT_109624, COCCADRAFT_35593, COCCADRAFT_38692, COCCADRAFT_83099.
- Ethanol <=> Acetaldehyde. Ethanol + NAD+ <=> Acetaldehyde + NADH + H+ (R00754, EC 1.1.1.1). Catalysed by S-(hydroxymethyl)glutathione dehydrogenase / alcohol dehydrogenase: COCCADRAFT_5367; alcohol dehydrogenase, propanol-preferring: COCCADRAFT_30796, COCCADRAFT_32045, COCCADRAFT_35714, COCCADRAFT_40800, COCCADRAFT_89121, COCCADRAFT_89930.
- 5-Phosphoribosylamine <=> 5-Phospho-alpha-D-ribose 1-diphosphate. 5-Phosphoribosylamine + Diphosphate + L-Glutamate <=> L-Glutamine + 5-Phospho-alpha-D-ribose 1-diphosphate + H2O (R01072, EC 2.4.2.14). Catalysed by amidophosphoribosyltransferase: COCCADRAFT_81843.
- L-Leucine <=> 4-Methyl-2-oxopentanoate. L-Leucine + 2-Oxoglutarate <=> 4-Methyl-2-oxopentanoate + L-Glutamate (R01090, EC 2.6.1.42). Catalysed by branched-chain amino acid aminotransferase: COCCADRAFT_1505, COCCADRAFT_87204, COCCADRAFT_93397.
- Butanoyl-CoA <=> Crotonoyl-CoA. Butanoyl-CoA + FAD <=> FADH2 + Crotonoyl-CoA (R01175, EC 1.3.3.6, 1.3.8.7). Catalysed by acyl-CoA oxidase: COCCADRAFT_102826, COCCADRAFT_34693, COCCADRAFT_39514; acyl-CoA dehydrogenase: COCCADRAFT_40420, COCCADRAFT_90968, COCCADRAFT_94869; short-chain 2-methylacyl-CoA dehydrogenase: COCCADRAFT_101080.
- alpha-D-Glucose <=> beta-D-Glucose (R01602, EC 5.1.3.3). Catalysed by aldose 1-epimerase: COCCADRAFT_21351, COCCADRAFT_35357, COCCADRAFT_91505.
- beta-D-Glucose <=> beta-D-Glucose 6-phosphate. ATP + beta-D-Glucose <=> ADP + beta-D-Glucose 6-phosphate (R01600, EC 2.7.1.1). Catalysed by hexokinase: COCCADRAFT_107922, COCCADRAFT_86083, COCCADRAFT_86737.
- Apo-[acyl-carrier protein] <=> Acyl-carrier protein. CoA + Apo-[acyl-carrier protein] <=> Adenosine 3',5'-bisphosphate + Acyl-carrier protein (R01625, EC 2.7.8.7). Catalysed by holo-[acyl-carrier protein] synthase: COCCADRAFT_88989.
- alpha-D-Glucose <=> alpha-D-Glucose 6-phosphate. ATP + alpha-D-Glucose <=> ADP + alpha-D-Glucose 6-phosphate (R01786, EC 2.7.1.1). Catalysed by hexokinase: COCCADRAFT_107922, COCCADRAFT_86083, COCCADRAFT_86737.
- Homoisocitrate <=> 2-Oxoadipate. Homoisocitrate + NAD+ <=> 2-Oxoadipate + CO2 + NADH + H+ (R01934, EC 1.1.1.87). Catalysed by homoisocitrate dehydrogenase: COCCADRAFT_8727.
- 2-Hexaprenyl-3-methyl-5-hydroxy-6-methoxy-1,4-benzoquinone <=> Ubiquinone-6. 2-Hexaprenyl-3-methyl-5-hydroxy-6-methoxy-1,4-benzoquinone + S-Adenosyl-L-methionine <=> Ubiquinone-6 + S-Adenosyl-L-homocysteine (R02175, EC 2.1.1.64). Catalysed by polyprenyldihydroxybenzoate methyltransferase / 3-demethylubiquinol 3-O-methyltransferase: COCCADRAFT_35964.
- N-Acetylornithine <=> N-Acetyl-L-glutamate 5-semialdehyde. N-Acetylornithine + 2-Oxoglutarate <=> N-Acetyl-L-glutamate 5-semialdehyde + L-Glutamate (R02283, EC 2.6.1.11). Catalysed by acetylornithine aminotransferase: COCCADRAFT_369.
- Bilirubin <=> Biliverdin. 2 Bilirubin + Oxygen <=> 2 Biliverdin + 2 H2O (R02394, EC 1.3.3.5). Catalysed by bilirubin oxidase: COCCADRAFT_103567, COCCADRAFT_96914.
- Prunasin <=> Mandelonitrile. Prunasin + H2O <=> Mandelonitrile + D-Glucose (R02558, EC 3.2.1.21). Catalysed by beta-glucosidase: COCCADRAFT_93112; beta-glucosidase: COCCADRAFT_102988, COCCADRAFT_103516, COCCADRAFT_111643, COCCADRAFT_2159, COCCADRAFT_2315, COCCADRAFT_24216, COCCADRAFT_31202, COCCADRAFT_34214, COCCADRAFT_40588, COCCADRAFT_4748, COCCADRAFT_81612, COCCADRAFT_86299, COCCADRAFT_90079.
- Prunasin <=> Amygdalin. Prunasin + D-Glucose <=> Amygdalin + H2O (R02985, EC 3.2.1.21). Catalysed by beta-glucosidase: COCCADRAFT_93112; beta-glucosidase: COCCADRAFT_102988, COCCADRAFT_103516, COCCADRAFT_111643, COCCADRAFT_2159, COCCADRAFT_2315, COCCADRAFT_24216, COCCADRAFT_31202, COCCADRAFT_34214, COCCADRAFT_40588, COCCADRAFT_4748, COCCADRAFT_81612, COCCADRAFT_86299, COCCADRAFT_90079.
- (S)-3-Hydroxybutanoyl-CoA <=> Crotonoyl-CoA. (S)-3-Hydroxybutanoyl-CoA <=> Crotonoyl-CoA + H2O (R03026, EC 4.2.1.17). Catalysed by enoyl-CoA hydratase: COCCADRAFT_84625.
- (S)-2-Methylbutanoyl-CoA <=> 2-Methylbut-2-enoyl-CoA. (S)-2-Methylbutanoyl-CoA + Acceptor <=> 2-Methylbut-2-enoyl-CoA + Reduced acceptor (R03172, EC 1.3.8.5, 1.3.8.7). Catalysed by acyl-CoA dehydrogenase: COCCADRAFT_40420, COCCADRAFT_90968, COCCADRAFT_94869; short-chain 2-methylacyl-CoA dehydrogenase: COCCADRAFT_101080.
- Links (S)-2-Methylbutanoyl-CoA and CoA. (S)-2-Methylbutanoyl-CoA + Enzyme N6-(dihydrolipoyl)lysine <=> CoA + [Dihydrolipoyllysine-residue (2-methylpropanoyl)transferase] S-(2-methylbutanoyl)dihydrolipoyllysine (R03174, EC 2.3.1.168). Catalysed by 2-oxoisovalerate dehydrogenase E2 component (dihydrolipoyl transacylase): COCCADRAFT_1501.
- Lathosterol <=> 5alpha-Cholest-8-en-3beta-ol (R03353, EC 5.3.3.5). Catalysed by cholestenol Delta-isomerase: COCCADRAFT_29360.
- 5'-Phosphoribosylglycinamide <=> 5'-Phosphoribosyl-N-formylglycinamide. 10-Formyltetrahydrofolate + 5'-Phosphoribosylglycinamide <=> Tetrahydrofolate + 5'-Phosphoribosyl-N-formylglycinamide (R04325, EC 2.1.2.2). Catalysed by phosphoribosylglycinamide formyltransferase: COCCADRAFT_8043.
- 5'-Phosphoribosyl-N-formylglycinamide <=> 2-(Formamido)-N1-(5'-phosphoribosyl)acetamidine. ATP + 5'-Phosphoribosyl-N-formylglycinamide + L-Glutamine + H2O <=> ADP + Orthophosphate + 2-(Formamido)-N1-(5'-phosphoribosyl)acetamidine + L-Glutamate (R04463, EC 6.3.5.3). Catalysed by phosphoribosylformylglycinamidine synthase: COCCADRAFT_37600.
- 1-(5-Phospho-D-ribosyl)-5-amino-4-imidazolecarboxylate <=> Aminoimidazole ribotide. 1-(5-Phospho-D-ribosyl)-5-amino-4-imidazolecarboxylate <=> Aminoimidazole ribotide + CO2 (R04209, EC 4.1.1.21). Catalysed by phosphoribosylaminoimidazole carboxylase: COCCADRAFT_86084.
- 1-(5-Phospho-D-ribosyl)-5-amino-4-imidazolecarboxylate <=> 1-(5'-Phosphoribosyl)-5-amino-4-(N-succinocarboxamide)-imidazole. ATP + 1-(5-Phospho-D-ribosyl)-5-amino-4-imidazolecarboxylate + L-Aspartate <=> ADP + Orthophosphate + 1-(5'-Phosphoribosyl)-5-amino-4-(N-succinocarboxamide)-imidazole (R04591, EC 6.3.2.6). Catalysed by phosphoribosylaminoimidazole-succinocarboxamide synthase: COCCADRAFT_29690.
- 1-(5'-Phosphoribosyl)-5-amino-4-(N-succinocarboxamide)-imidazole <=> 1-(5'-Phosphoribosyl)-5-amino-4-imidazolecarboxamide. 1-(5'-Phosphoribosyl)-5-amino-4-(N-succinocarboxamide)-imidazole <=> Fumarate + 1-(5'-Phosphoribosyl)-5-amino-4-imidazolecarboxamide (R04559, EC 4.3.2.2). Catalysed by adenylosuccinate lyase: COCCADRAFT_98018.
- 1-(5'-Phosphoribosyl)-5-amino-4-imidazolecarboxamide <=> 1-(5'-Phosphoribosyl)-5-formamido-4-imidazolecarboxamide. 10-Formyltetrahydrofolate + 1-(5'-Phosphoribosyl)-5-amino-4-imidazolecarboxamide <=> Tetrahydrofolate + 1-(5'-Phosphoribosyl)-5-formamido-4-imidazolecarboxamide (R04560, EC 2.1.2.3). Catalysed by phosphoribosylaminoimidazolecarboxamide formyltransferase / IMP cyclohydrolase: COCCADRAFT_4569.
- (2S,3S)-3-Hydroxy-2-methylbutanoyl-CoA <=> 2-Methylbut-2-enoyl-CoA. (2S,3S)-3-Hydroxy-2-methylbutanoyl-CoA <=> 2-Methylbut-2-enoyl-CoA + H2O (R04204, EC 4.2.1.17). Catalysed by enoyl-CoA hydratase: COCCADRAFT_84625.
- Homoisocitrate <=> (Z)-But-1-ene-1,2,4-tricarboxylate. Homoisocitrate <=> (Z)-But-1-ene-1,2,4-tricarboxylate + H2O (R04371, EC 4.2.1.36). Catalysed by homoaconitate hydratase: COCCADRAFT_82932.
- Lathosterol <=> 7-Dehydrocholesterol. Lathosterol + 2 Ferrocytochrome b5 + Oxygen + 2 H+ <=> 7-Dehydrocholesterol + 2 Ferricytochrome b5 + 2 H2O (R07215, EC 1.14.19.20). Catalysed by Delta7-sterol 5-desaturase: COCCADRAFT_23737, COCCADRAFT_8476.
- 1,7-Dimethylxanthine <=> 1,7-Dimethyluric acid. 1,7-Dimethylxanthine + Oxygen + H2O <=> 1,7-Dimethyluric acid + Hydrogen peroxide (R07977, EC 1.17.3.2). Catalysed by xanthine dehydrogenase/oxidase: COCCADRAFT_5375, COCCADRAFT_89627.
- Versicolorone <=> Versiconol acetate. Versicolorone + NADPH + H+ + Oxygen <=> Versiconol acetate + NADP+ + H2O (R10478). Catalysed by hydroxyversicolorone monooxygenase: COCCADRAFT_25501.
- Versiconol acetate <=> Versiconol. Versiconol acetate + H2O <=> Versiconol + Acetate (R10398, EC 3.1.1.94). Catalysed by versiconal hemiacetal acetate esterase: COCCADRAFT_3427.
- Very-long-chain (3R)-3-hydroxyacyl-CoA <=> Very-long-chain 3-oxoacyl-CoA. Very-long-chain (3R)-3-hydroxyacyl-CoA + NADP+ <=> Very-long-chain 3-oxoacyl-CoA + NADPH + H+ (R10826, EC 1.1.1.330). Catalysed by 17beta-estradiol 17-dehydrogenase / very-long-chain 3-oxoacyl-CoA reductase: COCCADRAFT_8511.
- Very-long-chain (3R)-3-hydroxyacyl-CoA <=> Very-long-chain trans-2,3-dehydroacyl-CoA. Very-long-chain (3R)-3-hydroxyacyl-CoA <=> Very-long-chain trans-2,3-dehydroacyl-CoA + H2O (R10827, EC 4.2.1.134). Catalysed by very-long-chain (3R)-3-hydroxyacyl-CoA dehydratase: COCCADRAFT_109010, COCCADRAFT_34753.
- Very-long-chain trans-2,3-dehydroacyl-CoA <=> Very-long-chain acyl-CoA. Very-long-chain acyl-CoA + NADP+ <=> Very-long-chain trans-2,3-dehydroacyl-CoA + NADPH + H+ (R10828, EC 1.3.1.93). Catalysed by very-long-chain enoyl-CoA reductase: COCCADRAFT_34894.
- UDP-glucose <=> D-Glucose 1-phosphate. UTP + D-Glucose 1-phosphate <=> Diphosphate + UDP-glucose (R00289, EC 2.7.7.9). Catalysed by UTP--glucose-1-phosphate uridylyltransferase: COCCADRAFT_30055.
- UDP-glucose <=> Amylose. UDP-glucose + Amylose <=> UDP + Amylose (R00292, EC 2.4.1.11). Catalysed by glycogen synthase: COCCADRAFT_86955; glycogenin: COCCADRAFT_30299.
- D-Fructose <=> D-Fructose 6-phosphate. ATP + D-Fructose <=> ADP + D-Fructose 6-phosphate (R00760, EC 2.7.1.1). Catalysed by hexokinase: COCCADRAFT_107922, COCCADRAFT_86083, COCCADRAFT_86737.
- Sucrose <=> D-Fructose. Sucrose + H2O <=> D-Fructose + D-Glucose (R00801, EC 3.2.1.20, 3.2.1.26). Catalysed by alpha-glucosidase: COCCADRAFT_25961, COCCADRAFT_28447, COCCADRAFT_9147, COCCADRAFT_94032; beta-fructofuranosidase: COCCADRAFT_100469, COCCADRAFT_94419.
- UDP-glucose <=> alpha,alpha'-Trehalose 6-phosphate. UDP-glucose + alpha-D-Glucose 6-phosphate <=> UDP + alpha,alpha'-Trehalose 6-phosphate (R02737, EC 2.4.1.15). Catalysed by trehalose 6-phosphate synthase: COCCADRAFT_88375; trehalose 6-phosphate synthase/phosphatase: COCCADRAFT_1202.
- alpha,alpha'-Trehalose 6-phosphate <=> alpha,alpha-Trehalose. alpha,alpha'-Trehalose 6-phosphate + H2O <=> alpha,alpha-Trehalose + Orthophosphate (R02778, EC 3.1.3.12). Catalysed by trehalose 6-phosphate synthase/phosphatase: COCCADRAFT_1202.
- (S)-3-Methyl-2-oxopentanoic acid + Enzyme N6-(lipoyl)lysine <=> [Dihydrolipoyllysine-residue (2-methylpropanoyl)transferase] S-(2-methylbutanoyl)dihydrolipoyllysine + CO2 (R04225, EC 1.2.4.4). Catalysed by 2-oxoisovalerate dehydrogenase E1 component subunit alpha: COCCADRAFT_33284; 2-oxoisovalerate dehydrogenase E1 component subunit beta: COCCADRAFT_7999.
- Prephytoene diphosphate <=> all-trans-Phytoene + Diphosphate (R07270, EC 2.5.1.32). Catalysed by 15-cis-phytoene synthase / lycopene beta-cyclase: COCCADRAFT_96894.
- Episterol + 2 Ferrocytochrome b5 + Oxygen + 2 H+ <=> 5,7,24(28)-Ergostatrienol + 2 Ferricytochrome b5 + 2 H2O (R07505). Catalysed by Delta7-sterol 5-desaturase: COCCADRAFT_23737, COCCADRAFT_8476.

Other genes on the map
- COCCADRAFT_109843: hypothetical protein [K01568; EC 4.1.1.1]
- COCCADRAFT_27125: hypothetical protein [K01568; EC 4.1.1.1]
- COCCADRAFT_88427: hypothetical protein [K19200]
- COCCADRAFT_10255: hypothetical protein [K20247; EC 4.4.1.36]
- COCCADRAFT_40132: hypothetical protein [K20247; EC 4.4.1.36]
- COCCADRAFT_87147: glycosyltransferase family 20 protein [K22337]

Name of this pathway: Biosynthesis of secondary metabolites - Bipolaris zeicola
KEGG pathway bze01110

Modules complete in this genome
- Valine/isoleucine biosynthesis, pyruvate => valine / 2-oxobutanoate => isoleucine (M00019)
- Shikimate pathway, phosphoenolpyruvate + erythrose-4P => chorismate (M00022)
- Phenylalanine biosynthesis, chorismate => phenylpyruvate => phenylalanine (M00024)
- C10-C20 isoprenoid biosynthesis, non-plant eukaryotes (M00367)
- Histidine biosynthesis, PRPP => histidine (M00026)
- Glyoxylate cycle (M00012)
- Threonine biosynthesis, aspartate => homoserine => threonine (M00018)
- C5 isoprenoid biosynthesis, mevalonate pathway (M00095)
- Lycopene biosynthesis, geranylgeranyl-PP => lycopene (M00097)
- Leucine biosynthesis, 2-oxoisovalerate => 2-oxoisocaproate (M00432)
- Ergothioneine biosynthesis, fungi, histidine => ergothioneine (M01061)
- Ferricrocin biosynthesis, ornithine => ferricrocin (M01070)
- Neurosporaxanthin biosynthesis, fungi, lycopene => neurosporaxanthin (M01042)

Related pathways
- Glycolysis / Gluconeogenesis; Citrate cycle (TCA cycle); Pentose phosphate pathway; Ascorbate and aldarate metabolism; Cutin, suberine and wax biosynthesis; Steroid biosynthesis; Ubiquinone and other terpenoid-quinone biosynthesis; Arginine biosynthesis; Purine metabolism; Caffeine metabolism; Alanine, aspartate and glutamate metabolism; Aflatoxin biosynthesis; Glycine, serine and threonine metabolism; Monobactam biosynthesis; Cysteine and methionine metabolism; Valine, leucine and isoleucine degradation; Valine, leucine and isoleucine biosynthesis; Lysine biosynthesis; Penicillin and cephalosporin biosynthesis; Carbapenem biosynthesis; Histidine metabolism; Tryptophan metabolism; Phenylalanine, tyrosine and tryptophan biosynthesis; Phosphonate and phosphinate metabolism; Cyanoamino acid metabolism; Starch and sucrose metabolism; Glycerophospholipid metabolism; alpha-Linolenic acid metabolism; Glyoxylate and dicarboxylate metabolism; Butanoate metabolism; Riboflavin metabolism; Pantothenate and CoA biosynthesis; Porphyrin metabolism; Terpenoid backbone biosynthesis; Diterpenoid biosynthesis; Carotenoid biosynthesis; Sesquiterpenoid and triterpenoid biosynthesis; Biosynthesis of various plant secondary metabolites
